Transport, Inner Membrane in an organism or community that the file does not name (part 2 of 2)
Subsystem of SRR9219895.asm1 (Gibbons-Lab/2021_microbiome_course_data), a genome-scale metabolic model of an organism or community that the file does not name. It holds 198 reactions and 128 genes.
The model file names no subsystems; reactions are grouped by the subsystem or pathway that their identifiers have in BiGG, VMH, KEGG or MetaCyc, so a group may be only a fragment of its pathway.

105. Maltohexaose transport via ABC system (periplasm)
   ATP [cytosol] + H2O [cytosol] + Maltohexaose [periplasm] → ADP [cytosol] + H+ [cytosol] + Maltohexaose [cytosol] + Phosphate [cytosol]
   Genes: k141_102_44 and k141_131_1 and k141_33_20
   MetaNetX MNXR101353

106. Maltose transport via ABC system (periplasm), EC 3.6.3.19
   ATP [cytosol] + H2O [cytosol] + Maltose [periplasm] → ADP [cytosol] + H+ [cytosol] + Maltose [cytosol] + Phosphate [cytosol]
   Genes: k141_102_44 and k141_131_1 and k141_33_20
   Rhea 22132, 22133; MetaNetX MNXR101362

107. Maltose transport via PEP:Pyr PTS (periplasm)
   Maltose [periplasm] + Phosphoenolpyruvate [cytosol] → Maltose 6'-phosphate [cytosol] + Pyruvate [cytosol]
   Genes: (k141_118_53 and k141_118_54) or (k141_118_54 and k141_52_54) or (k141_118_53 and k141_118_54 and k141_154_13) or (k141_118_53 and k141_118_54 and k141_154_13 and k141_52_54)
   MetaNetX MNXR101363

108. Malate transport via proton symport (2 H) (periplasm)
   2 H+ [periplasm] + L-Malate [periplasm] → 2 H+ [cytosol] + L-Malate [cytosol]
   Genes: k141_119_35
   Rhea 29339, 29340; MetaNetX MNXR101370

109. 2-O-alpha-mannosyl-D-glycerate transport via PEP:Pyr PTS (periplasm)
   2(alpha-D-Mannosyl)-D-glycerate [periplasm] + Phosphoenolpyruvate [cytosol] → 2(alpha-D-Mannosyl-6-phosphate)-D-glycerate [cytosol] + Pyruvate [cytosol]
   Genes: k141_114_15 and k141_118_53 and k141_118_54
   MetaNetX MNXR101394

110. D-mannose transport via PEP:Pyr PTS (periplasm)
   D-Mannose [periplasm] + Phosphoenolpyruvate [cytosol] → D-Mannose 6-phosphate [cytosol] + Pyruvate [cytosol]
   Genes: (k141_118_54 and k141_132_25 and k141_169_10 and k141_169_9) or (k141_118_53 and k141_118_54 and k141_132_25 and k141_169_10 and k141_169_9)
   MetaNetX MNXR101401

111. Manganese (Mn+2) transport in via proton symport (periplasm)
   H+ [periplasm] + Manganese [periplasm] → H+ [cytosol] + Manganese [cytosol]
   Genes: k141_123_4 or k141_52_45 or (k141_123_2 and k141_123_3 and k141_2_13)
   Rhea 29007, 29008; MetaNetX MNXR101681

112. Nitrate transport via ABC system (periplasm), EC 3.6.3.26
   ATP [cytosol] + H2O [cytosol] + Nitrate [periplasm] → ADP [cytosol] + H+ [cytosol] + Nitrate [cytosol] + Phosphate [cytosol]
   Genes: k141_33_13 or (k141_33_13 and k141_87_13)
   Rhea 13181, 13182; MetaNetX MNXR101991

113. Phosphatidate transport via ABC system (n-C12:0, periplasm)
   ATP [cytosol] + H2O [cytosol] + 1,2-didodecanoyl-sn-glycerol 3-phosphate [cytosol] → ADP [cytosol] + H+ [cytosol] + 1,2-didodecanoyl-sn-glycerol 3-phosphate [periplasm] + Phosphate [cytosol]
   Genes: k141_131_4 or k141_184_13 or k141_52_48
   MetaNetX MNXR102304

114. Phosphatidate transport via ABC system (n-C14:0, periplasm)
   ATP [cytosol] + H2O [cytosol] + 1,2-ditetradecanoyl-sn-glycerol 3-phosphate [cytosol] → ADP [cytosol] + H+ [cytosol] + 1,2-ditetradecanoyl-sn-glycerol 3-phosphate [periplasm] + Phosphate [cytosol]
   Genes: k141_184_13 or k141_52_48
   MetaNetX MNXR102305

115. Phosphatidate transport via ABC system (n-C14:1, periplasm)
   ATP [cytosol] + H2O [cytosol] + 1,2-ditetradec-7-enoyl-sn-glycerol 3-phosphate [cytosol] → ADP [cytosol] + H+ [cytosol] + 1,2-ditetradec-7-enoyl-sn-glycerol 3-phosphate [periplasm] + Phosphate [cytosol]
   Genes: k141_184_13 or k141_52_48
   MetaNetX MNXR102306

116. Phosphatidate transport via ABC system (n-C16:0, periplasm)
   ATP [cytosol] + H2O [cytosol] + 1,2-dihexadecanoyl-sn-glycerol 3-phosphate [cytosol] → ADP [cytosol] + H+ [cytosol] + 1,2-dihexadecanoyl-sn-glycerol 3-phosphate [periplasm] + Phosphate [cytosol]
   Genes: k141_131_4 or k141_184_13 or k141_52_48
   MetaNetX MNXR102307

117. Phosphatidate transport via ABC system (n-C16:1, periplasm)
   ATP [cytosol] + H2O [cytosol] + 1,2-dihexadec-9-enoyl-sn-glycerol 3-phosphate [cytosol] → ADP [cytosol] + H+ [cytosol] + 1,2-dihexadec-9-enoyl-sn-glycerol 3-phosphate [periplasm] + Phosphate [cytosol]
   Genes: k141_131_4 or k141_184_13 or k141_52_48
   MetaNetX MNXR102308

118. Phosphatidate transport via ABC system (n-C18:0, periplasm)
   ATP [cytosol] + H2O [cytosol] + 1,2-dioctadecanoyl-sn-glycerol 3-phosphate [cytosol] → ADP [cytosol] + H+ [cytosol] + 1,2-dioctadecanoyl-sn-glycerol 3-phosphate [periplasm] + Phosphate [cytosol]
   Genes: k141_131_4 or k141_184_13 or k141_52_48
   MetaNetX MNXR102309

119. Phosphatidate transport via ABC system (n-C18:1, periplasm)
   ATP [cytosol] + H2O [cytosol] + 1,2-dioctadec-11-enoyl-sn-glycerol 3-phosphate [cytosol] → ADP [cytosol] + H+ [cytosol] + 1,2-dioctadec-11-enoyl-sn-glycerol 3-phosphate [periplasm] + Phosphate [cytosol]
   Genes: k141_131_4 or k141_184_13 or k141_52_48
   MetaNetX MNXR102310

120. Phosphatidylethanolamine transport via ABC system (n-C12:0, periplasm)
   ATP [cytosol] + H2O [cytosol] + Phosphatidylethanolamine (didodecanoyl, n-C12:0) [cytosol] → ADP [cytosol] + H+ [cytosol] + Phosphatidylethanolamine (didodecanoyl, n-C12:0) [periplasm] + Phosphate [cytosol]
   Genes: k141_131_4 or k141_184_13 or k141_52_48
   MetaNetX MNXR102441

121. Phosphatidylethanolamine transport via ABC system (n-C14:1, periplasm)
   ATP [cytosol] + H2O [cytosol] + Phosphatidylethanolamine (ditetradec-7-enoyl, n-C14:1) [cytosol] → ADP [cytosol] + H+ [cytosol] + Phosphatidylethanolamine (ditetradec-7-enoyl, n-C14:1) [periplasm] + Phosphate [cytosol]
   Genes: k141_131_4 or k141_184_13 or k141_52_48
   MetaNetX MNXR102443

122. Phosphatidylethanolamine transport via ABC system (n-C16:1, periplasm)
   ATP [cytosol] + H2O [cytosol] + Phosphatidylethanolamine (dihexadec-9enoyl, n-C16:1) [cytosol] → ADP [cytosol] + H+ [cytosol] + Phosphatidylethanolamine (dihexadec-9enoyl, n-C16:1) [periplasm] + Phosphate [cytosol]
   Genes: k141_131_4 or k141_184_13 or k141_52_48
   MetaNetX MNXR102445

123. Phosphatidylglycerol transport via ABC system (n-C12:0, periplasm)
   ATP [cytosol] + H2O [cytosol] + Phosphatidylglycerol (didodecanoyl, n-C12:0) [cytosol] → ADP [cytosol] + H+ [cytosol] + Phosphatidylglycerol (didodecanoyl, n-C12:0) [periplasm] + Phosphate [cytosol]
   Genes: k141_131_4 or k141_184_13 or k141_52_48
   MetaNetX MNXR102516

124. Phosphatidylglycerol transport via ABC system (n-C14:0, periplasm)
   ATP [cytosol] + H2O [cytosol] + Phosphatidylglycerol (ditetradecanoyl, n-C14:0) [cytosol] → ADP [cytosol] + H+ [cytosol] + Phosphatidylglycerol (ditetradecanoyl, n-C14:0) [periplasm] + Phosphate [cytosol]
   Genes: k141_131_4 or k141_184_13 or k141_52_48
   MetaNetX MNXR102517

125. Phosphatidylglycerol transport via ABC system (n-C14:1, periplasm)
   ATP [cytosol] + H2O [cytosol] + Phosphatidylglycerol (ditetradec-7-enoyl, n-C14:1) [cytosol] → ADP [cytosol] + H+ [cytosol] + Phosphatidylglycerol (ditetradec-7-enoyl, n-C14:1) [periplasm] + Phosphate [cytosol]
   Genes: k141_131_4 or k141_184_13 or k141_52_48
   MetaNetX MNXR102518

126. Phosphatidylglycerol transport via ABC system (n-C16:0, periplasm)
   ATP [cytosol] + H2O [cytosol] + Phosphatidylglycerol (dihexadecanoyl, n-C16:0) [cytosol] → ADP [cytosol] + H+ [cytosol] + Phosphatidylglycerol (dihexadecanoyl, n-C16:0) [periplasm] + Phosphate [cytosol]
   Genes: k141_131_4 or k141_184_13 or k141_52_48
   MetaNetX MNXR102519

127. Phosphatidylglycerol transport via ABC system (n-C16:1, periplasm)
   ATP [cytosol] + H2O [cytosol] + Phosphatidylglycerol (dihexadec-9-enoyl, n-C16:1) [cytosol] → ADP [cytosol] + H+ [cytosol] + Phosphatidylglycerol (dihexadec-9-enoyl, n-C16:1) [periplasm] + Phosphate [cytosol]
   Genes: k141_131_4 or k141_184_13 or k141_52_48
   MetaNetX MNXR102520

128. Phosphatidylglycerol transport via ABC system (n-C18:0, periplasm)
   ATP [cytosol] + H2O [cytosol] + Phosphatidylglycerol (dioctadecanoyl, n-C18:0) [cytosol] → ADP [cytosol] + H+ [cytosol] + Phosphatidylglycerol (dioctadecanoyl, n-C18:0) [periplasm] + Phosphate [cytosol]
   Genes: k141_131_4 or k141_184_13 or k141_52_48
   MetaNetX MNXR102521

129. Phosphatidylglycerol transport via ABC system (n-C18:1, periplasm)
   ATP [cytosol] + H2O [cytosol] + Phosphatidylglycerol (dioctadec-11-enoyl, n-C18:1) [cytosol] → ADP [cytosol] + H+ [cytosol] + Phosphatidylglycerol (dioctadec-11-enoyl, n-C18:1) [periplasm] + Phosphate [cytosol]
   Genes: k141_131_4 or k141_184_13 or k141_52_48
   MetaNetX MNXR102524

130. Phosphatidylglycerophosphate transport via ABC system (n-C12:0, periplasm)
   ATP [cytosol] + H2O [cytosol] + Phosphatidylglycerophosphate (didodecanoyl, n-C12:0) [cytosol] → ADP [cytosol] + H+ [cytosol] + Phosphatidylglycerophosphate (didodecanoyl, n-C12:0) [periplasm] + Phosphate [cytosol]
   Genes: k141_131_4 or k141_184_13 or k141_52_48
   MetaNetX MNXR102550

131. Phosphatidylglycerophosphate transport via ABC system (n-C14:0, periplasm)
   ATP [cytosol] + H2O [cytosol] + Phosphatidylglycerophosphate (ditetradecanoyl, n-C14:0) [cytosol] → ADP [cytosol] + H+ [cytosol] + Phosphatidylglycerophosphate (ditetradecanoyl, n-C14:0) [periplasm] + Phosphate [cytosol]
   Genes: k141_131_4 or k141_184_13 or k141_52_48
   MetaNetX MNXR102551

132. Phosphatidylglycerophosphate transport via ABC system (n-C14:1, periplasm)
   ATP [cytosol] + H2O [cytosol] + Phosphatidylglycerophosphate (ditetradec-7-enoyl, n-C14:1) [cytosol] → ADP [cytosol] + H+ [cytosol] + Phosphatidylglycerophosphate (ditetradec-7-enoyl, n-C14:1) [periplasm] + Phosphate [cytosol]
   Genes: k141_131_4 or k141_184_13 or k141_52_48
   MetaNetX MNXR102552

133. Phosphatidylglycerophosphate transport via ABC system (n-C16:0, periplasm)
   ATP [cytosol] + H2O [cytosol] + Phosphatidylglycerophosphate (dihexadecanoyl, n-C16:0) [cytosol] → ADP [cytosol] + H+ [cytosol] + Phosphatidylglycerophosphate (dihexadecanoyl, n-C16:0) [periplasm] + Phosphate [cytosol]
   Genes: k141_131_4 or k141_184_13 or k141_52_48
   MetaNetX MNXR102553

134. Phosphatidylglycerophosphate transport via ABC system (n-C16:1, periplasm)
   ATP [cytosol] + H2O [cytosol] + Phosphatidylglycerophosphate (dihexadec-9-enoyl, n-C16:1) [cytosol] → ADP [cytosol] + H+ [cytosol] + Phosphatidylglycerophosphate (dihexadec-9-enoyl, n-C16:1) [periplasm] + Phosphate [cytosol]
   Genes: k141_131_4 or k141_184_13 or k141_52_48
   MetaNetX MNXR102554

135. Phosphatidylglycerophosphate transport via ABC system (n-C18:0, periplasm)
   ATP [cytosol] + H2O [cytosol] + Phosphatidylglycerophosphate (dioctadecanoyl, n-C18:0) [cytosol] → ADP [cytosol] + H+ [cytosol] + Phosphatidylglycerophosphate (dioctadecanoyl, n-C18:0) [periplasm] + Phosphate [cytosol]
   Genes: k141_131_4 or k141_184_13 or k141_52_48
   MetaNetX MNXR102555

136. Phosphatidylglycerophosphate transport via ABC system (n-C18:1, periplasm)
   ATP [cytosol] + H2O [cytosol] + Phosphatidylglycerophosphate (dioctadec-11-enoyl, n-C18:1) [cytosol] → ADP [cytosol] + H+ [cytosol] + Phosphatidylglycerophosphate (dioctadec-11-enoyl, n-C18:1) [periplasm] + Phosphate [cytosol]
   Genes: k141_131_4 or k141_184_13 or k141_52_48
   MetaNetX MNXR102558

137. L-phenylalanine reversible transport via proton symport (periplasm)
   H+ [periplasm] + L-Phenylalanine [periplasm] → H+ [cytosol] + L-Phenylalanine [cytosol]
   Genes: k141_2_16 or k141_38_3 or k141_69_19
   Rhea 28923, 28924; MetaNetX MNXR102635

138. L-proline transport via ABC system (periplasm)
   ATP [cytosol] + H2O [cytosol] + L-Proline [periplasm] → ADP [cytosol] + H+ [cytosol] + Phosphate [cytosol] + L-Proline [cytosol]
   Genes: k141_171_76 or (k141_118_35 and k141_54_16) or (k141_171_76 and k141_171_77) or (k141_85_3 and k141_85_4) or (k141_119_4 and k141_119_5 and k141_119_6 and k141_119_7)
   Rhea 29815, 29816; MetaNetX MNXR103210

139. L-proline reversible transport via proton symport (periplasm)
   H+ [periplasm] + L-Proline [periplasm] → H+ [cytosol] + L-Proline [cytosol]
   Genes: k141_26_8 or k141_2_16 or k141_69_19
   Rhea 28963, 28964; MetaNetX MNXR103211

140. Putrescine transport via ABC system (periplasm), EC 3.6.3.31
   ATP [cytosol] + H2O [cytosol] + Putrescine [periplasm] → ADP [cytosol] + H+ [cytosol] + Phosphate [cytosol] + Putrescine [cytosol]
   Genes: k141_125_26 or k141_125_29 or k141_131_1 or (k141_125_26 and k141_125_29) or (k141_125_29 and k141_66_6) or (k141_125_29 and k141_95_30) or (k141_125_26 and k141_125_28 and k141_125_29)
   Rhea 29995, 29996; MetaNetX MNXR103338

141. Putrescine transport in via proton symport
   H+ [periplasm] + Putrescine [periplasm] → H+ [cytosol] + Putrescine [cytosol]
   Genes: k141_154_35
   Rhea 28891, 28892; MetaNetX MNXR103340

142. D-ribose transport via ABC system (periplasm), EC 3.6.3.17
   ATP [cytosol] + H2O [cytosol] + D-Ribose [periplasm] → ADP [cytosol] + H+ [cytosol] + Phosphate [cytosol] + D-Ribose [cytosol]
   Genes: k141_193_19 or (k141_184_18 and k141_193_19) or (k141_172_6 and k141_184_18 and k141_193_19) or (k141_119_5 and k141_125_3 and k141_184_18 and k141_193_19)
   Rhea 29903, 29904; MetaNetX MNXR104034

143. Salmochelin S4 transport via ABC system periplasm
   ATP [cytosol] + H2O [cytosol] + Salmochelin-S4 [cytosol] → ADP [cytosol] + H+ [cytosol] + Phosphate [cytosol] + Salmochelin-S4 [periplasm]
   Genes: k141_52_47
   MetaNetX MNXR104260

144. L-serine via sodium symport (periplasm)
   Sodium [periplasm] + L-Serine [periplasm] → Sodium [cytosol] + L-Serine [cytosol]
   Genes: k141_152_11
   Rhea 29575, 29576; MetaNetX MNXR104346

145. Sulfite transport via ABC system (periplasm)
   ATP [cytosol] + H2O [cytosol] + Sulfite [periplasm] → ADP [cytosol] + H+ [cytosol] + Phosphate [cytosol] + Sulfite [cytosol]
   Genes: k141_110_55 or k141_132_3
   MetaNetX MNXR104458

146. Spermidine transport via ABC system (periplasm), EC 3.6.3.31
   ATP [cytosol] + H2O [cytosol] + Spermidine [periplasm] → ADP [cytosol] + H+ [cytosol] + Phosphate [cytosol] + Spermidine [cytosol]
   Genes: k141_125_26 or k141_125_29 or k141_131_1 or (k141_125_26 and k141_125_29) or (k141_125_26 and k141_125_28 and k141_125_29)
   Rhea 29999, 30000; MetaNetX MNXR104494

147. Succinate transport via diffusion in (periplasm)
   Succinate [periplasm] ⇌ Succinate [cytosol]
   Genes: k141_132_17

148. Succinate transport via proton symport (2 H) (periplasm)
   2 H+ [periplasm] + Succinate [periplasm] → 2 H+ [cytosol] + Succinate [cytosol]
   Genes: k141_119_35
   Rhea 29303, 29304; MetaNetX MNXR104620

149. Sucrose transport via PEP:Pyr  (periplasm)
   Phosphoenolpyruvate [cytosol] + Sucrose [periplasm] → Pyruvate [cytosol] + Sucrose 6-phosphate [cytosol]
   Genes: k141_69_9 or (k141_118_53 and k141_118_54) or (k141_118_53 and k141_118_54 and k141_26_55) or (k141_118_53 and k141_118_54 and k141_26_55 and k141_52_54)
   MetaNetX MNXR104643

150. Thymidine transport in via proton symport (periplasm)
   H+ [periplasm] + Thymidine [periplasm] → H+ [cytosol] + Thymidine [cytosol]
   Genes: k141_102_32
   Rhea 29955, 29956; MetaNetX MNXR104818

151. L-threonine transport via ABC system (periplasm)
   ATP [cytosol] + H2O [cytosol] + L-Threonine [periplasm] → ADP [cytosol] + H+ [cytosol] + Phosphate [cytosol] + L-Threonine [cytosol]
   Genes: k141_119_4 and k141_119_5 and k141_119_6 and k141_119_7
   MetaNetX MNXR104849

152. L-threonine  via sodium symport (periplasm)
   Sodium [periplasm] + L-Threonine [periplasm] → Sodium [cytosol] + L-Threonine [cytosol]
   Genes: k141_152_11
   MetaNetX MNXR104842

153. Trinitrotoluene transport via diffusion  periplasm to cytosol  irreversible
   2 4 6 Trinitrotoluene [periplasm] → 2 4 6 Trinitrotoluene [cytosol]

154. Trehalose transport via PEP:Pyr PTS (periplasm), EC 2.7.1.69
   Phosphoenolpyruvate [cytosol] + Trehalose [periplasm] → Pyruvate [cytosol] + Alpha,alpha'-Trehalose 6-phosphate [cytosol]
   Genes: (k141_118_53 and k141_118_54) or (k141_118_53 and k141_118_54 and k141_69_9) or (k141_118_54 and k141_52_54 and k141_69_9) or (k141_118_53 and k141_118_54 and k141_52_54 and k141_69_9)
   MetaNetX MNXR104931

155. L-tryptophan reversible transport via proton symport (periplasm)
   H+ [periplasm] + L-Tryptophan [periplasm] → H+ [cytosol] + L-Tryptophan [cytosol]
   Genes: k141_2_16 or k141_69_19
   Rhea 28879, 28880; MetaNetX MNXR104950

156. Tetracycline transport
   H+ [periplasm] + Tetracycline [periplasm] → H+ [cytosol] + Tetracycline [cytosol]

157. L-tyrosine reversible transport via proton symport (periplasm)
   H+ [periplasm] + L-Tyrosine [periplasm] → H+ [cytosol] + L-Tyrosine [cytosol]
   Genes: k141_2_16 or k141_38_3 or k141_69_19
   Rhea 28875, 28876; MetaNetX MNXR105003

158. UHBZ1t LPAREN pp RPAREN
   4-Hydroxybenzoate [periplasm] + H+ [periplasm] → 4-Hydroxybenzoate [cytosol] + H+ [cytosol]
   Genes: k141_61_5
   MetaNetX MNXR105109

159. Uric acid transporter
   H+ [periplasm] + Urate [periplasm] → H+ [cytosol] + Urate [cytosol]
   Genes: k141_190_75

160. Uracil transport in via proton symport (periplasm)
   H+ [periplasm] + Uracil [periplasm] → H+ [cytosol] + Uracil [cytosol]
   Genes: k141_190_75 or k141_197_22
   Rhea 29239, 29240; MetaNetX MNXR105148

161. Urea transport via facilitate diffusion (periplasm)
   Urea [periplasm] ⇌ Urea [cytosol]
   Genes: k141_85_76
   Rhea 32799, 32800; MetaNetX MNXR105156

162. Uridine transport in via proton symport (periplasm)
   H+ [periplasm] + Uridine [periplasm] → H+ [cytosol] + Uridine [cytosol]
   Genes: k141_102_32
   Rhea 29951, 29952; MetaNetX MNXR105166

163. Xanthine transport in via proton symport (periplasm)
   H+ [periplasm] + Xanthine [periplasm] → H+ [cytosol] + Xanthine [cytosol]
   Genes: k141_190_75 or k141_197_22
   Rhea 29663, 29664; MetaNetX MNXR105227

164. Xanthine reversible transport (periplasm)
   Xanthine [periplasm] ⇌ Xanthine [cytosol]
   MetaNetX MNXR105226

165. D-xylose transport via ABC system (periplasm)
   ATP [cytosol] + H2O [cytosol] + D-Xylose [periplasm] → ADP [cytosol] + H+ [cytosol] + Phosphate [cytosol] + D-Xylose [cytosol]
   Genes: k141_193_19
   Rhea 29899, 29900; MetaNetX MNXR105268

166. L-arabinose transport via ABC system (periplasm), EC 3.6.3.17
   L-Arabinose [periplasm] + ATP [cytosol] + H2O [cytosol] → ADP [cytosol] + L-Arabinose [cytosol] + H+ [cytosol] + Phosphate [cytosol]
   Genes: k141_193_19
   MetaNetX MNXR95935

167. L-arabinose transport via proton antiport (periplasm)
   L-Arabinose [cytosol] + H+ [periplasm] → L-Arabinose [periplasm] + H+ [cytosol]
   Genes: k141_26_9 or k141_2_7
   MetaNetX MNXR95937

168. Choline transport via ABC system (periplasm)
   ATP [cytosol] + Choline [periplasm] + H2O [cytosol] → ADP [cytosol] + Choline [cytosol] + H+ [cytosol] + Phosphate [cytosol]
   Genes: (k141_171_76 and k141_171_77) or (k141_33_18 and k141_85_4) or (k141_85_3 and k141_85_4) or (k141_33_18 and k141_85_3 and k141_85_4)
   Rhea 38715, 38716; MetaNetX MNXR96691

169. Choline transport via proton antiport (periplasm)
   Choline [cytosol] + H+ [periplasm] → Choline [periplasm] + H+ [cytosol]
   Genes: k141_26_58

170. D-carnitine transport via ABC system (periplasm)
   ATP [cytosol] + D-Carnitine [periplasm] + H2O [cytosol] → ADP [cytosol] + D-Carnitine [cytosol] + H+ [cytosol] + Phosphate [cytosol]
   Genes: k141_171_76 and k141_171_77
   MetaNetX MNXR96902

171. L-carnitine/D-carnitine antiporter (periplasm)
   D-Carnitine [cytosol] + L-Carnitine [periplasm] → D-Carnitine [periplasm] + L-Carnitine [cytosol]
   MetaNetX MNXR96909

172. D-carnitine outward transport (H+ antiport)
   D-Carnitine [periplasm] + H+ [periplasm] → D-Carnitine [cytosol] + H+ [cytosol]
   Genes: k141_26_8
   MetaNetX MNXR96903

173. Chromate transport via ABC system (periplasm)
   ATP [cytosol] + Chromate [periplasm] + H2O [cytosol] → ADP [cytosol] + Chromate [cytosol] + H+ [cytosol] + Phosphate [cytosol]
   Genes: k141_110_55 or k141_132_3
   MetaNetX MNXR96912

174. Chromate transport out via proton antiport (cytoplasm to periplasm)
   Chromate [cytosol] + H+ [periplasm] → Chromate [periplasm] + H+ [cytosol]
   MetaNetX MNXR96913

175. L-cysteine export via ABC system (cytoplasm to periplasm), EC 3.6.3.21
   ATP [cytosol] + L-Cysteine [cytosol] + H2O [cytosol] → ADP [cytosol] + L-Cysteine [periplasm] + H+ [cytosol] + Phosphate [cytosol]
   Genes: k141_119_15 or k141_63_8 or (k141_119_13 and k141_119_15) or (k141_119_13 and k141_63_8) or (k141_184_13 and k141_63_8)
   Rhea 29783, 29784; MetaNetX MNXR97026

176. L-cysteine uptake via ABC system (periplasm), EC 3.6.3.21
   ATP [cytosol] + L-Cysteine [periplasm] + H2O [cytosol] → ADP [cytosol] + L-Cysteine [cytosol] + H+ [cytosol] + Phosphate [cytosol]
   Genes: (k141_171_101 and k141_171_102 and k141_188_25) or (k141_171_101 and k141_188_25 and k141_54_16)
   Rhea 29783, 29784; MetaNetX MNXR97025

177. D-arabinose transport via proton symport (periplasm)
   D Arabinose [periplasm] + H+ [periplasm] → D Arabinose [cytosol] + H+ [cytosol]
   MetaNetX MNXR97148

178. D-arabinose transport via proton antiport (periplasm)
   D Arabinose [cytosol] + H+ [periplasm] → D Arabinose [periplasm] + H+ [cytosol]
   Genes: k141_26_9
   MetaNetX MNXR97149

179. Glycine betaine transport via ABC system (periplasm)
   ATP [cytosol] + Glycine betaine [periplasm] + H2O [cytosol] → ADP [cytosol] + Glycine betaine [cytosol] + H+ [cytosol] + Phosphate [cytosol]
   Genes: (k141_171_76 and k141_171_77) or (k141_33_18 and k141_85_4) or (k141_85_3 and k141_85_4) or (k141_33_18 and k141_85_3 and k141_85_4)
   Rhea 32783, 32784; MetaNetX MNXR100314

180. Glycine betaine transport via proton antiport (periplasm)
   Glycine betaine [cytosol] + H+ [periplasm] → Glycine betaine [periplasm] + H+ [cytosol]
   Genes: k141_26_58

181. Glycine betaine transport via proton symport (periplasm)
   Glycine betaine [periplasm] + H+ [periplasm] → Glycine betaine [cytosol] + H+ [cytosol]
   Genes: k141_26_8
   MetaNetX MNXR100315

182. Glycine transport in via proton symport (periplasm)
   Glycine [periplasm] + H+ [periplasm] → Glycine [cytosol] + H+ [cytosol]
   Genes: k141_2_16 or k141_69_19
   Rhea 28899, 28900; MetaNetX MNXR100368

183. Glycine transport via facillitated diffusion
   Glycine [cytosol] ⇌ Glycine [periplasm]
   Genes: k141_85_76

184. Glutathione export via ABC system (cytoplasm to periplasm)
   ATP [cytosol] + Reduced glutathione [cytosol] + H2O [cytosol] → ADP [cytosol] + Reduced glutathione [periplasm] + H+ [cytosol] + Phosphate [cytosol]
   Genes: k141_119_15 or k141_52_48 or k141_63_8 or (k141_119_13 and k141_119_15) or (k141_119_13 and k141_63_8) or (k141_184_13 and k141_63_8)
   Rhea 29787, 29788; MetaNetX MNXR100447

185. Reduced glutathione via ABC system (periplasm)
   ATP [cytosol] + Reduced glutathione [periplasm] + H2O [cytosol] → ADP [cytosol] + Reduced glutathione [cytosol] + H+ [cytosol] + Phosphate [cytosol]
   Genes: (k141_188_33 and k141_188_34 and k141_188_35) or (k141_188_31 and k141_188_33 and k141_188_34 and k141_95_42) or (k141_188_31 and k141_188_34 and k141_188_35 and k141_95_43) or (k141_188_31 and k141_188_34 and k141_95_42 and k141_95_43)
   Rhea 29787, 29788; MetaNetX MNXR100448

186. L-isoleucine transport via ABC system (periplasm)
   ATP [cytosol] + H2O [cytosol] + L-Isoleucine [periplasm] → ADP [cytosol] + H+ [cytosol] + L-Isoleucine [cytosol] + Phosphate [cytosol]
   Genes: (k141_118_35 and k141_54_16) or (k141_119_5 and k141_119_6 and k141_119_7) or (k141_119_3 and k141_119_4 and k141_119_6 and k141_119_7) or (k141_119_4 and k141_119_5 and k141_119_6 and k141_119_7)
   Rhea 29819, 29820; MetaNetX MNXR100821

187. L-isoleucine transport out via proton antiport (periplasm)
   H+ [periplasm] + L-Isoleucine [cytosol] → H+ [cytosol] + L-Isoleucine [periplasm]
   Genes: k141_188_46

188. L-isoleucine reversible transport via proton symport (periplasm)
   H+ [periplasm] + L-Isoleucine [periplasm] → H+ [cytosol] + L-Isoleucine [cytosol]
   Genes: k141_69_17
   MetaNetX MNXR100822

189. L-leucine transport via ABC system (periplasm)
   ATP [cytosol] + H2O [cytosol] + L-Leucine [periplasm] → ADP [cytosol] + H+ [cytosol] + L-Leucine [cytosol] + Phosphate [cytosol]
   Genes: (k141_118_35 and k141_54_16) or (k141_119_5 and k141_119_6 and k141_119_7) or (k141_119_3 and k141_119_4 and k141_119_6 and k141_119_7) or (k141_119_4 and k141_119_5 and k141_119_6 and k141_119_7) or (k141_119_3 and k141_119_4 and k141_119_5 and k141_119_6 and k141_119_7)
   Rhea 29807, 29808; MetaNetX MNXR101054

190. L-leucine transport out via proton antiport (periplasm)
   H+ [periplasm] + L-Leucine [cytosol] → H+ [cytosol] + L-Leucine [periplasm]
   Genes: k141_188_46

191. L-leucine reversible transport via proton symport (periplasm)
   H+ [periplasm] + L-Leucine [periplasm] → H+ [cytosol] + L-Leucine [cytosol]
   Genes: k141_69_17
   MetaNetX MNXR101055

192. Melibiose transport in via symport (periplasm)
   H+ [periplasm] + Melibiose [periplasm] → H+ [cytosol] + Melibiose [cytosol]
   Genes: k141_171_20 or k141_171_24
   MetaNetX MNXR138587

193. Melibiose transport in via antiport (periplasm)
   H+ [periplasm] + Melibiose [cytosol] → H+ [cytosol] + Melibiose [periplasm]
   Genes: k141_26_9 or k141_2_7
   MetaNetX MNXR138588

194. L-methionine transport via ABC system (periplasm)
   ATP [cytosol] + H2O [cytosol] + L-Methionine [periplasm] → ADP [cytosol] + H+ [cytosol] + L-Methionine [cytosol] + Phosphate [cytosol]
   Genes: (k141_118_35 and k141_54_16) or (k141_26_41 and k141_26_42) or (k141_154_1 and k141_154_2 and k141_154_3) or (k141_154_1 and k141_154_2 and k141_26_41) or (k141_154_3 and k141_26_42 and k141_26_43) or (k141_26_41 and k141_26_42 and k141_26_43)
   Rhea 29779, 29780; MetaNetX MNXR101489

195. L-methionine tranport out via proton antiport (periplasm)
   H+ [periplasm] + L-Methionine [cytosol] → H+ [cytosol] + L-Methionine [periplasm]
   Genes: k141_188_46

196. L-valine transport via ABC system (periplasm)
   ATP [cytosol] + H2O [cytosol] + L-Valine [periplasm] → ADP [cytosol] + H+ [cytosol] + Phosphate [cytosol] + L-Valine [cytosol]
   Genes: (k141_118_35 and k141_54_16) or (k141_119_5 and k141_119_6 and k141_119_7) or (k141_119_3 and k141_119_4 and k141_119_6 and k141_119_7) or (k141_119_4 and k141_119_5 and k141_119_6 and k141_119_7)
   Rhea 29803, 29804; MetaNetX MNXR105187

197. L-valine transport out via proton antiport (periplasm)
   H+ [periplasm] + L-Valine [cytosol] → H+ [cytosol] + L-Valine [periplasm]
   Genes: k141_188_46

198. L-valine reversible transport via proton symport (periplasm)
   H+ [periplasm] + L-Valine [periplasm] → H+ [cytosol] + L-Valine [cytosol]
   Genes: k141_69_17
   MetaNetX MNXR105188